Pathway: Metabolic pathways - Prevotella denticola (part 3 of 5)
KEGG pathway pdn01100
Organism: Prevotella denticola (Prokaryotes > Bacteria > Bacteroidota > Prevotella)
The steps and any description are KEGG's general ones. This genome's genes are matched to them by orthology.

## Methionine biosynthesis, aspartate => homoserine => methionine (module M00017, partly present)
6) From the product of step 3: L-Homoserine <=> O-Phospho-L-homoserine. Reaction R01771. No gene is listed for this step.
7) O-Phospho-L-homoserine <=> L-Cystathionine. Reaction R13363. No gene is listed for this step.
8) L-Cystathionine <=> L-Homocysteine. Reaction R01286. No gene is listed for this step.
9) L-Homocysteine <=> L-Methionine. Reaction R00946 or R04405. No gene is listed for this step.

## Guanine ribonucleotide biosynthesis, IMP => GDP,GTP (module M00050, partly present)
1) IMP <=> Xanthosine 5'-phosphate. IMP + NAD+ + H2O <=> Xanthosine 5'-phosphate + NADH + H+ (R01130, EC 1.1.1.205). Catalysed by IMP dehydrogenase: guaB (HMPREF9137_0247).
2) Xanthosine 5'-phosphate <=> GMP. ATP + Xanthosine 5'-phosphate + Ammonia <=> AMP + Diphosphate + GMP (R01230, EC 6.3.5.2). Catalysed by GMP synthase (glutamine-hydrolysing): guaA (HMPREF9137_1452). Alternatively: ATP + Xanthosine 5'-phosphate + L-Glutamine + H2O <=> AMP + Diphosphate + GMP + L-Glutamate (R01231, EC 6.3.5.2). Catalysed by GMP synthase (glutamine-hydrolysing): guaA.
3) GMP <=> GDP. ATP + GMP <=> ADP + GDP (R00332, EC 2.7.4.8). Catalysed by guanylate kinase: gmk (HMPREF9137_0829).
4) GDP <=> GTP. Reaction R00330. No gene is listed for this step.

## Deoxyribonucleotide biosynthesis, ADP/GDP/CDP/UDP => dATP/dGTP/dCTP/dUTP (module M00053, partly present)
1) ADP <=> dADP. dADP + Thioredoxin disulfide + H2O <=> Thioredoxin + ADP (R02017, EC 1.17.4.1). Catalysed by ribonucleoside-diphosphate reductase alpha chain: HMPREF9137_0548, HMPREF9137_2495; ribonucleoside-diphosphate reductase beta chain: HMPREF9137_0547.
2) dADP <=> dATP. Reaction R01137. No gene is listed for this step.
3) New starting compound: GDP <=> dGDP. dGDP + Thioredoxin disulfide + H2O <=> GDP + Thioredoxin (R02019, EC 1.17.4.1). Catalysed by ribonucleoside-diphosphate reductase alpha chain: HMPREF9137_0548, HMPREF9137_2495; ribonucleoside-diphosphate reductase beta chain: HMPREF9137_0547.
4) dGDP <=> dGTP. Reaction R01857. No gene is listed for this step.
5) New starting compound: CDP <=> dCDP. dCDP + Thioredoxin disulfide + H2O <=> Thioredoxin + CDP (R02024, EC 1.17.4.1). Catalysed by ribonucleoside-diphosphate reductase alpha chain: HMPREF9137_0548, HMPREF9137_2495; ribonucleoside-diphosphate reductase beta chain: HMPREF9137_0547.
6) dCDP <=> dCTP. Reaction R02326. No gene is listed for this step.
7) New starting compound: UDP <=> dUDP. dUDP + Thioredoxin disulfide + H2O <=> Thioredoxin + UDP (R02018, EC 1.17.4.1). Catalysed by ribonucleoside-diphosphate reductase alpha chain: HMPREF9137_0548, HMPREF9137_2495; ribonucleoside-diphosphate reductase beta chain: HMPREF9137_0547.
8) dUDP <=> dUTP. Reaction R02331. No gene is listed for this step.

## Pantothenate biosynthesis, valine/L-aspartate => pantothenate (module M00119, partly present)
1) L-Valine <=> 3-Methyl-2-oxobutanoic acid. L-Valine + 2-Oxoglutarate <=> 3-Methyl-2-oxobutanoic acid + L-Glutamate (R01214, EC 2.6.1.42). Catalysed by branched-chain amino acid aminotransferase: ilvE (HMPREF9137_1664).
2) 3-Methyl-2-oxobutanoic acid <=> 2-Dehydropantoate. 5,10-Methylenetetrahydrofolate + 3-Methyl-2-oxobutanoic acid + H2O <=> Tetrahydrofolate + 2-Dehydropantoate (R01226, EC 2.1.2.11). Catalysed by 3-methyl-2-oxobutanoate hydroxymethyltransferase: panB (HMPREF9137_2376).
3) 2-Dehydropantoate <=> (R)-Pantoate. Reaction R02472. No gene is listed for this step.
4) New starting compound: L-Aspartate <=> beta-Alanine. L-Aspartate <=> beta-Alanine + CO2 (R00489, EC 4.1.1.11). Catalysed by aspartate 1-decarboxylase: panD (HMPREF9137_2404).
5) (R)-Pantoate + beta-Alanine <=> Pantothenate. ATP + (R)-Pantoate + beta-Alanine <=> AMP + Diphosphate + Pantothenate (R02473, EC 6.3.2.1). Catalysed by pantoate--beta-alanine ligase: panC (HMPREF9137_2405).

## Adenine ribonucleotide degradation, AMP => Urate (module M00958, partly present)
1) AMP <=> IMP. Reaction R00181. No gene is listed for this step.
2) IMP <=> Inosine. IMP + H2O <=> Inosine + Orthophosphate (R01126, EC 3.1.3.5). Catalysed by 5'-nucleotidase: HMPREF9137_0037; 5'/3'-nucleotidase: HMPREF9137_1749.
3) From the substrate of step 1: AMP <=> Adenosine. AMP + H2O <=> Adenosine + Orthophosphate (R00183, EC 3.1.3.5). Catalysed by 5'-nucleotidase: HMPREF9137_0037; 5'/3'-nucleotidase: HMPREF9137_1749.
4) Adenosine <=> Inosine. Adenosine + H2O <=> Inosine + Ammonia (R01560, EC 3.5.4.4). Catalysed by purine-nucleoside/S-methyl-5'-thioadenosine phosphorylase / adenosine deaminase: HMPREF9137_0047.
5) Inosine <=> Hypoxanthine. Inosine + Orthophosphate <=> Hypoxanthine + alpha-D-Ribose 1-phosphate (R01863, EC 2.4.2.1). Catalysed by purine-nucleoside phosphorylase: HMPREF9137_1194; purine-nucleoside/S-methyl-5'-thioadenosine phosphorylase / adenosine deaminase: HMPREF9137_0047.
6) Hypoxanthine <=> Xanthine. Reaction R01768 or R01769. No gene is listed for this step.
7) Xanthine <=> Urate. Reaction R02103 or R02107. No gene is listed for this step.

## UDP-MurNAc biosynthesis, Fru-6P => UDP-MurNAc (module M00995, partly present)
1) D-Fructose 6-phosphate <=> D-Glucosamine 6-phosphate. L-Glutamine + D-Fructose 6-phosphate <=> L-Glutamate + D-Glucosamine 6-phosphate (R00768, EC 2.6.1.16). Catalysed by glutamine---fructose-6-phosphate transaminase (isomerizing): glmS (HMPREF9137_1359).
2) D-Glucosamine 6-phosphate <=> alpha-D-Glucosamine 1-phosphate. Reaction R02060. No gene is listed for this step.
3) alpha-D-Glucosamine 1-phosphate <=> N-Acetyl-alpha-D-glucosamine 1-phosphate. Reaction R05332. No gene is listed for this step.
4) N-Acetyl-alpha-D-glucosamine 1-phosphate <=> UDP-N-acetyl-alpha-D-glucosamine. Reaction R00416. No gene is listed for this step.
5) UDP-N-acetyl-alpha-D-glucosamine <=> UDP-N-acetyl-3-(1-carboxyvinyl)-D-glucosamine. Phosphoenolpyruvate + UDP-N-acetyl-alpha-D-glucosamine <=> UDP-N-acetyl-3-(1-carboxyvinyl)-D-glucosamine + Orthophosphate (R00660, EC 2.5.1.7). Catalysed by UDP-N-acetylglucosamine 1-carboxyvinyltransferase: murA (HMPREF9137_0833).
6) UDP-N-acetyl-3-(1-carboxyvinyl)-D-glucosamine <=> UDP-N-acetylmuramate. UDP-N-acetylmuramate + NAD+ <=> UDP-N-acetyl-3-(1-carboxyvinyl)-D-glucosamine + NADH + H+ (R03191, EC 1.3.1.98). Catalysed by UDP-N-acetylmuramate dehydrogenase: murB (HMPREF9137_0187). Alternatively: UDP-N-acetylmuramate + NADP+ <=> UDP-N-acetyl-3-(1-carboxyvinyl)-D-glucosamine + NADPH + H+ (R03192, EC 1.3.1.98). Catalysed by UDP-N-acetylmuramate dehydrogenase: murB.

## Phenylalanine biosynthesis, chorismate => phenylpyruvate => phenylalanine (module M00024, partly present)
1) Chorismate <=> Prephenate (R01715, EC 5.4.99.5). Catalysed by chorismate mutase: HMPREF9137_1471.
2) Prephenate <=> Phenylpyruvate. Prephenate <=> Phenylpyruvate + H2O + CO2 (R01373, EC 4.2.1.51). Catalysed by prephenate dehydratase: HMPREF9137_1469.
3) Phenylpyruvate <=> L-Phenylalanine. L-Phenylalanine + 2-Oxoglutarate <=> Phenylpyruvate + L-Glutamate (R00694, EC 2.6.1.1, 2.6.1.9). Catalysed by aspartate aminotransferase: HMPREF9137_1979, HMPREF9137_2312; histidinol-phosphate aminotransferase: HMPREF9137_2315.

## C10-C20 isoprenoid biosynthesis, bacteria (module M00364, partly present)
1) Dimethylallyl diphosphate + Isopentenyl diphosphate <=> Geranyl diphosphate. Dimethylallyl diphosphate + Isopentenyl diphosphate <=> Diphosphate + Geranyl diphosphate (R01658, EC 2.5.1.1). Catalysed by geranylgeranyl diphosphate synthase, type II: HMPREF9137_2101.
2) Geranyl diphosphate + Isopentenyl diphosphate <=> trans,trans-Farnesyl diphosphate. Geranyl diphosphate + Isopentenyl diphosphate <=> Diphosphate + trans,trans-Farnesyl diphosphate (R02003, EC 2.5.1.10). Catalysed by geranylgeranyl diphosphate synthase, type II: HMPREF9137_2101.
3) trans,trans-Farnesyl diphosphate + Isopentenyl diphosphate <=> Geranylgeranyl diphosphate. trans,trans-Farnesyl diphosphate + Isopentenyl diphosphate <=> Diphosphate + Geranylgeranyl diphosphate (R02061, EC 2.5.1.29). Catalysed by geranylgeranyl diphosphate synthase, type II: HMPREF9137_2101.

## Adenine ribonucleotide biosynthesis, IMP => ADP,ATP (module M00049, partly present)
1) IMP <=> N6-(1,2-Dicarboxyethyl)-AMP. GTP + IMP + L-Aspartate <=> GDP + Orthophosphate + N6-(1,2-Dicarboxyethyl)-AMP (R01135, EC 6.3.4.4). Catalysed by adenylosuccinate synthase: purA (HMPREF9137_1169).
2) N6-(1,2-Dicarboxyethyl)-AMP <=> AMP. N6-(1,2-Dicarboxyethyl)-AMP <=> Fumarate + AMP (R01083, EC 4.3.2.2). Catalysed by adenylosuccinate lyase: purB.
3) AMP <=> ADP. ATP + AMP <=> 2 ADP (R00127, EC 2.7.4.3). Catalysed by adenylate kinase: HMPREF9137_0049.
4) ADP <=> ATP. Reaction R00331. No gene is listed for this step.

## Pyrimidine ribonucleotide biosynthesis, UMP => UDP/UTP,CDP/CTP (module M00052, partly present)
1) UMP <=> UDP. ATP + UMP <=> ADP + UDP (R00158, EC 2.7.4.22). Catalysed by uridylate kinase: pyrH (HMPREF9137_0220).
2) UDP <=> UTP. Reaction R00156. No gene is listed for this step.
3) UTP <=> CTP. ATP + UTP + Ammonia <=> ADP + Orthophosphate + CTP (R00571, EC 6.3.4.2). Catalysed by CTP synthase: pyrG (HMPREF9137_1906). Alternatively: ATP + UTP + L-Glutamine + H2O <=> ADP + Orthophosphate + CTP + L-Glutamate (R00573, EC 6.3.4.2). Catalysed by CTP synthase: pyrG.
4) CTP <=> CDP. Reaction R00570. No gene is listed for this step.

## Galactose degradation, Leloir pathway, galactose => alpha-D-glucose-1P (module M00632, partly present)
1) D-Galactose <=> alpha-D-Galactose (R10619, EC 5.1.3.3). Catalysed by aldose 1-epimerase: HMPREF9137_1652, HMPREF9137_1884, HMPREF9137_1999.
2) alpha-D-Galactose <=> alpha-D-Galactose 1-phosphate. ATP + alpha-D-Galactose <=> ADP + alpha-D-Galactose 1-phosphate (R01092, EC 2.7.1.6). Catalysed by galactokinase: galK (HMPREF9137_1886).
3) alpha-D-Galactose 1-phosphate + UDP-glucose <=> UDP-alpha-D-galactose + D-Glucose 1-phosphate. Reaction R00955. No gene is listed for this step.
4) UDP-alpha-D-galactose <=> UDP-glucose. UDP-glucose <=> UDP-alpha-D-galactose (R00291, EC 5.1.3.2). Catalysed by UDP-glucose 4-epimerase: galE (HMPREF9137_2369).

## Fatty acid biosynthesis, initiation (module M00082, partly present)
1) Acetyl-CoA <=> Malonyl-CoA. Reaction R00742. No gene is listed for this step.
2) Malonyl-CoA <=> Malonyl-[acyl-carrier protein]. Malonyl-CoA + Acyl-carrier protein <=> CoA + Malonyl-[acyl-carrier protein] (R01626, EC 2.3.1.39). Catalysed by [acyl-carrier-protein] S-malonyltransferase: fabD (HMPREF9137_1911).
3) From the substrate of step 1: Acetyl-CoA <=> Acetyl-[acyl-carrier protein]. Reaction R01624. No gene is listed for this step.
4) Acetyl-[acyl-carrier protein] + Malonyl-[acyl-carrier protein] <=> Acetoacetyl-[acp]. Reaction R04355 (HMPREF9137_2056, HMPREF9137_2064, fabF, HMPREF9137_2066), as in step 1 of module M00083.
  Alternative to steps 3-4: Acetyl-CoA + Malonyl-[acyl-carrier protein] <=> Acetoacetyl-[acp]. Acetyl-CoA + Malonyl-[acyl-carrier protein] <=> Acetoacetyl-[acp] + CoA + CO2 (R10707, EC 2.3.1.180). Catalysed by 3-oxoacyl-[acyl-carrier-protein] synthase III: fabHA (HMPREF9137_0274), HMPREF9137_1626.

## Cysteine biosynthesis, methionine => cysteine (module M00609, partly present)
1) L-Methionine <=> S-Adenosyl-L-methionine. Orthophosphate + Diphosphate + S-Adenosyl-L-methionine <=> ATP + L-Methionine + H2O (R00177, EC 2.5.1.6). Catalysed by S-adenosylmethionine synthetase: metK (HMPREF9137_0431).
2) S-Adenosyl-L-methionine <=> S-Adenosyl-L-homocysteine. Reaction R10404. No gene is listed for this step.
3) S-Adenosyl-L-homocysteine <=> S-Ribosyl-L-homocysteine. S-Adenosyl-L-homocysteine + H2O <=> S-Ribosyl-L-homocysteine + Adenine (R00194, EC 3.2.2.9). Catalysed by adenosylhomocysteine nucleosidase: mtnN (HMPREF9137_2054).
4) S-Ribosyl-L-homocysteine <=> L-Homocysteine. S-Ribosyl-L-homocysteine <=> (S)-4,5-Dihydroxypentane-2,3-dione + L-Homocysteine (R01291, EC 4.4.1.21). Catalysed by S-ribosylhomocysteine lyase: luxS (HMPREF9137_2053).
5) L-Homocysteine <=> L-Cystathionine. Reaction R10305. No gene is listed for this step.
6) L-Cystathionine <=> L-Cysteine. Reaction R01001. No gene is listed for this step.

## Glycogen biosynthesis, glucose-1P => glycogen/starch (module M00854, partly present)
1) D-Glucose 1-phosphate <=> UDP-glucose. Reaction R00289. No gene is listed for this step.
2) UDP-glucose <=> Amylose. UDP-glucose + Amylose <=> UDP + Amylose (R00292, EC 2.4.1.11). Catalysed by glycogen synthase: HMPREF9137_1479.
3) From the substrate of step 1: D-Glucose 1-phosphate <=> ADP-glucose. Reaction R00948. No gene is listed for this step.
4) ADP-glucose <=> Amylose. ADP-glucose + Amylose <=> ADP + Amylose (R02421, EC 2.4.1.21). Catalysed by starch synthase: HMPREF9137_2406.
5) Amylose <=> Starch (R02110, EC 2.4.1.18). Catalysed by 1,4-alpha-glucan branching enzyme: HMPREF9137_1315.

## Pyrimidine deoxyribonucleotide biosynthesis, UDP => dTTP (module M00938, partly present)
1) UDP <=> dUDP. Reaction R02018 (HMPREF9137_0548, HMPREF9137_2495, HMPREF9137_0547), as in step 7 of module M00053.
2) dUDP <=> dUTP. Reaction R02331. No gene is listed for this step.
3) dUTP <=> dUMP. dUTP + H2O <=> dUMP + Diphosphate (R02100, EC 3.6.1.23). Catalysed by dUTP diphosphatase: dut (HMPREF9137_0355).
4) dUMP <=> dTMP. dUMP + 5,10-Methylenetetrahydrofolate <=> Dihydrofolate + dTMP (R02101, EC 2.1.1.45). Catalysed by thymidylate synthase: thyA (HMPREF9137_1204), HMPREF9137_2241.
5) dTMP <=> dTDP. Reaction R02094. No gene is listed for this step.
6) dTDP <=> dTTP. Reaction R02093. No gene is listed for this step.

## Guanine ribonucleotide degradation, GMP => Urate (module M00959, partly present)
1) GMP <=> Guanosine. GMP + H2O <=> Guanosine + Orthophosphate (R01227, EC 3.1.3.5). Catalysed by 5'-nucleotidase: HMPREF9137_0037; 5'/3'-nucleotidase: HMPREF9137_1749.
2) Guanosine <=> Guanine. Guanosine + Orthophosphate <=> Guanine + alpha-D-Ribose 1-phosphate (R02147, EC 2.4.2.1). Catalysed by purine-nucleoside phosphorylase: HMPREF9137_1194; purine-nucleoside/S-methyl-5'-thioadenosine phosphorylase / adenosine deaminase: HMPREF9137_0047.
3) Guanine <=> Xanthine. Guanine + H2O <=> Xanthine + Ammonia (R01676, EC 3.5.4.3). Catalysed by guanine deaminase: HMPREF9137_0216.
4) Xanthine <=> Urate. Reaction R02103 or R02107. No gene is listed for this step.

## Thiamine biosynthesis, archaea, AIR (+ NAD+) => TMP/TPP (module M00896, partly present)
1) Glycine + NAD+ <=> ADP-5-ethyl-4-methylthiazole-2-carboxylate. Reaction R12026. No gene is listed for this step.
2) ADP-5-ethyl-4-methylthiazole-2-carboxylate <=> 2-(2-Carboxy-4-methylthiazol-5-yl)ethyl phosphate. Reaction R10711. No gene is listed for this step.
3) New starting compound: Aminoimidazole ribotide <=> 4-Amino-2-methyl-5-(phosphooxymethyl)pyrimidine. Reaction R03472. No gene is listed for this step.
4) 4-Amino-2-methyl-5-(phosphooxymethyl)pyrimidine <=> 4-Amino-5-hydroxymethyl-2-methylpyrimidine diphosphate. ATP + 4-Amino-2-methyl-5-(phosphooxymethyl)pyrimidine <=> ADP + 4-Amino-5-hydroxymethyl-2-methylpyrimidine diphosphate (R04509, EC 2.7.4.7). Catalysed by hydroxymethylpyrimidine/phosphomethylpyrimidine kinase: HMPREF9137_0302.
5) 4-Amino-5-hydroxymethyl-2-methylpyrimidine diphosphate + 2-(2-Carboxy-4-methylthiazol-5-yl)ethyl phosphate <=> Thiamin monophosphate. 4-Amino-5-hydroxymethyl-2-methylpyrimidine diphosphate + 2-(2-Carboxy-4-methylthiazol-5-yl)ethyl phosphate <=> Thiamin monophosphate + Diphosphate + CO2 (R10712, EC 2.5.1.3). Catalysed by thiamine-phosphate pyrophosphorylase: HMPREF9137_1229.
6) Thiamin monophosphate <=> Thiamin diphosphate. ATP + Thiamin monophosphate <=> ADP + Thiamin diphosphate (R00617, EC 2.7.4.16). Catalysed by thiamine-monophosphate kinase: thiL (HMPREF9137_1193).

## Thiamine salvage pathway, HMP/HET => TMP (module M00899, partly present)
1) 5-(2-Hydroxyethyl)-4-methylthiazole <=> 4-Methyl-5-(2-phosphooxyethyl)thiazole. Reaction R04448. No gene is listed for this step.
2) New starting compound: 4-Amino-5-hydroxymethyl-2-methylpyrimidine <=> 4-Amino-2-methyl-5-(phosphooxymethyl)pyrimidine. ATP + 4-Amino-5-hydroxymethyl-2-methylpyrimidine <=> ADP + 4-Amino-2-methyl-5-(phosphooxymethyl)pyrimidine (R03471, EC 2.7.1.49). Catalysed by hydroxymethylpyrimidine/phosphomethylpyrimidine kinase: HMPREF9137_0302.
3) 4-Amino-2-methyl-5-(phosphooxymethyl)pyrimidine <=> 4-Amino-5-hydroxymethyl-2-methylpyrimidine diphosphate. Reaction R04509 (HMPREF9137_0302), as in step 4 of module M00896.
4) 4-Amino-5-hydroxymethyl-2-methylpyrimidine diphosphate + 4-Methyl-5-(2-phosphooxyethyl)thiazole <=> Thiamin monophosphate. 4-Amino-5-hydroxymethyl-2-methylpyrimidine diphosphate + 4-Methyl-5-(2-phosphooxyethyl)thiazole <=> Diphosphate + Thiamin monophosphate (R03223, EC 2.5.1.3). Catalysed by thiamine-phosphate pyrophosphorylase: HMPREF9137_1229.

## Serine biosynthesis, glycerate-3P => serine (module M00020, partly present)
1) 3-Phospho-D-glycerate <=> 3-Phosphonooxypyruvate. 3-Phospho-D-glycerate + NAD+ <=> 3-Phosphonooxypyruvate + NADH + H+ (R01513, EC 1.1.1.95). Catalysed by D-3-phosphoglycerate dehydrogenase / 2-oxoglutarate reductase: pdxB (HMPREF9137_2469).
2) 3-Phosphonooxypyruvate <=> O-Phospho-L-serine. O-Phospho-L-serine + 2-Oxoglutarate <=> 3-Phosphonooxypyruvate + L-Glutamate (R04173, EC 2.6.1.52). Catalysed by phosphoserine aminotransferase: HMPREF9137_2470.
3) O-Phospho-L-serine <=> L-Serine. Reaction R00582. No gene is listed for this step.

## Lipoic acid biosynthesis, plants and bacteria, octanoyl-ACP => dihydrolipoyl-E2/H (module M00881, partly present)
1) Octanoyl-[acp] <=> [Lipoyl-carrier protein E2]-N6-octanoyl-L-lysine. Reaction R12427. No gene is listed for this step.
2) [Lipoyl-carrier protein E2]-N6-octanoyl-L-lysine <=> Enzyme N6-(dihydrolipoyl)lysine. [Lipoyl-carrier protein E2]-N6-octanoyl-L-lysine + [Fe-S] cluster scaffold protein carrying a [4Fe-4S]2+ cluster + 2 S-Adenosyl-L-methionine + 2 Reduced [2Fe-2S] ferredoxin + 8 H+ <=> Enzyme N6-(dihydrolipoyl)lysine + [Fe-S] cluster scaffold protein + 2 Hydrogen sulfide + 4 Fe2+ + 2 L-Methionine + 2 5'-Deoxyadenosine + 2 Oxidized [2Fe-2S] ferredoxin (R12423, EC 2.8.1.8). Catalysed by lipoyl synthase: lipA (HMPREF9137_0254).
3) From the substrate of step 1: Octanoyl-[acp] <=> [Glycine cleavage system H]-N6-octanoyl-L-lysine. Reaction R12428. No gene is listed for this step.
4) [Glycine cleavage system H]-N6-octanoyl-L-lysine <=> Dihydrolipoylprotein. [Glycine cleavage system H]-N6-octanoyl-L-lysine + [Fe-S] cluster scaffold protein carrying a [4Fe-4S]2+ cluster + 2 S-Adenosyl-L-methionine + 2 Reduced [2Fe-2S] ferredoxin + 8 H+ <=> Dihydrolipoylprotein + [Fe-S] cluster scaffold protein + 2 Hydrogen sulfide + 4 Fe2+ + 2 L-Methionine + 2 5'-Deoxyadenosine + 2 Oxidized [2Fe-2S] ferredoxin (R12424, EC 2.8.1.8). Catalysed by lipoyl synthase: lipA.

## UDP-Xyl/L-Ara biosynthesis, UDP-Glc => UDP-Xyl => UDP-L-Ala (module M00997, partly present)
1) UDP-glucose <=> UDP-glucuronate. UDP-glucose + H2O + 2 NAD+ <=> UDP-glucuronate + 2 NADH + 2 H+ (R00286, EC 1.1.1.22). Catalysed by UDPglucose 6-dehydrogenase: HMPREF9137_1465.
2) UDP-glucuronate <=> UDP-D-xylose. UDP-glucuronate <=> UDP-D-xylose + CO2 (R01384, EC 4.1.1.35). Catalysed by UDP-glucuronate decarboxylase: HMPREF9137_0806.
3) UDP-D-xylose <=> UDP-L-arabinose. Reaction R01473. No gene is listed for this step.

## Further reactions
  3-Oxopropanoate <=> 3-Hydroxypropanoate. 3-Hydroxypropanoate + NADP+ <=> 3-Oxopropanoate + NADPH + H+ (R09289, EC 1.1.1.-). Catalysed by 3-hydroxy acid dehydrogenase / malonic semialdehyde reductase: HMPREF9137_1273.
  Pyruvate <=> Oxaloacetate. ATP + Pyruvate + HCO3- <=> ADP + Orthophosphate + Oxaloacetate (R00344, EC 6.4.1.1). Catalysed by pyruvate carboxylase subunit B: HMPREF9137_2105.
  2-Oxoglutarate <=> L-Glutamate. L-Glutamate + NADP+ + H2O <=> 2-Oxoglutarate + Ammonia + NADPH + H+ (R00248, EC 1.4.1.13, 1.4.1.4). Catalysed by glutamate dehydrogenase (NADP+): gdhA (HMPREF9137_1402), gdh (HMPREF9137_2199); glutamate synthase (NADPH) small chain: gltA (HMPREF9137_0111).
  5'-Methylthioadenosine <=> 5-Methylthio-D-ribose. 5'-Methylthioadenosine + H2O <=> Adenine + 5-Methylthio-D-ribose (R01401, EC 3.2.2.9). Catalysed by adenosylhomocysteine nucleosidase: mtnN.
  5'-Methylthioadenosine <=> S-Methyl-5-thio-D-ribose 1-phosphate. 5'-Methylthioadenosine + Orthophosphate <=> Adenine + S-Methyl-5-thio-D-ribose 1-phosphate (R01402, EC 2.4.2.28). Catalysed by purine-nucleoside/S-methyl-5'-thioadenosine phosphorylase / adenosine deaminase: HMPREF9137_0047.
  (S)-3-Methyl-2-oxopentanoic acid <=> L-Isoleucine. L-Isoleucine + 2-Oxoglutarate <=> (S)-3-Methyl-2-oxopentanoic acid + L-Glutamate (R02199, EC 2.6.1.42). Catalysed by branched-chain amino acid aminotransferase: ilvE.
  3-(Imidazol-4-yl)-2-oxopropyl phosphate <=> L-Histidinol phosphate. L-Histidinol phosphate + 2-Oxoglutarate <=> 3-(Imidazol-4-yl)-2-oxopropyl phosphate + L-Glutamate (R03243, EC 2.6.1.9). Catalysed by histidinol-phosphate aminotransferase: HMPREF9137_2315.
  Hydroxypyruvate <=> D-Glycerate. D-Glycerate + NAD+ <=> Hydroxypyruvate + NADH + H+ (R01388, EC 1.1.1.29). Catalysed by glycerate dehydrogenase: pdxB (HMPREF9137_1962).
  D-Glycerate <=> 2-Phospho-D-glycerate. D-Glycerate + ATP <=> 2-Phospho-D-glycerate + ADP (R08572, EC 2.7.1.165). Catalysed by glycerate 2-kinase: HMPREF9137_1197.
  N6-(L-1,3-Dicarboxypropyl)-L-lysine <=> L-Lysine. N6-(L-1,3-Dicarboxypropyl)-L-lysine + NAD+ + H2O <=> L-Lysine + 2-Oxoglutarate + NADH + H+ (R00715, EC 1.5.1.7). Catalysed by saccharopine dehydrogenase (NAD+, L-lysine forming): LYS1 (HMPREF9137_1758).
  L-Glutamate <=> L-Glutamyl-tRNA(Glu). tRNA(Glu) + L-Glutamate + ATP <=> L-Glutamyl-tRNA(Glu) + Diphosphate + AMP (R05578, EC 6.1.1.17). Catalysed by glutamyl-tRNA synthetase: gltX (HMPREF9137_0871).
  Hydroxymethylbilane <=> Uroporphyrinogen III. Hydroxymethylbilane <=> Uroporphyrinogen III + H2O (R03165, EC 4.2.1.75). Catalysed by uroporphyrinogen-III synthase: hemD (HMPREF9137_0433).
  2-Phosphoglycolate <=> Glycolate. 2-Phosphoglycolate + H2O <=> Glycolate + Orthophosphate (R01334, EC 3.1.3.18). Catalysed by phosphoglycolate phosphatase: HMPREF9137_0101, HMPREF9137_1930.
  Uridine <=> alpha-D-Ribose 1-phosphate. Uridine + Orthophosphate <=> Uracil + alpha-D-Ribose 1-phosphate (R01876, EC 2.4.2.3). Catalysed by uridine phosphorylase: HMPREF9137_1328.
  2-Methoxy-6-all-trans-polyprenyl-1,4-benzoquinol <=> 5-Methoxy-2-methyl-3-(all-trans-polyprenyl)benzene-1,4-diol. S-Adenosyl-L-methionine + 2-Methoxy-6-all-trans-polyprenyl-1,4-benzoquinol <=> S-Adenosyl-L-homocysteine + 5-Methoxy-2-methyl-3-(all-trans-polyprenyl)benzene-1,4-diol (R09737, EC 2.1.1.201). Catalysed by demethylmenaquinone methyltransferase / 2-methoxy-6-polyprenyl-1,4-benzoquinol methylase: ubiE.
  L-Leucine <=> 4-Methyl-2-oxopentanoate. L-Leucine + 2-Oxoglutarate <=> 4-Methyl-2-oxopentanoate + L-Glutamate (R01090, EC 2.6.1.42). Catalysed by branched-chain amino acid aminotransferase: ilvE.
  Oxaloacetate <=> Phosphoenolpyruvate. ATP + Oxaloacetate <=> ADP + Phosphoenolpyruvate + CO2 (R00341, EC 4.1.1.49). Catalysed by phosphoenolpyruvate carboxykinase (ATP): pckA (HMPREF9137_0477).
  Oxaloacetate <=> L-Aspartate. L-Aspartate + 2-Oxoglutarate <=> Oxaloacetate + L-Glutamate (R00355, EC 2.6.1.1). Catalysed by aspartate aminotransferase: HMPREF9137_1979, HMPREF9137_2312.
  Anthraniloyl-CoA <=> 2-Methylquinolin-4-ol. Anthraniloyl-CoA + 2 Malonyl-CoA <=> 2-Methylquinolin-4-ol + 3 CO2 + 3 CoA (R12049, EC 2.3.1.-). Catalysed by acyl carrier protein: acpP (HMPREF9137_0495), HMPREF9137_2060, HMPREF9137_2065.
  Indoleglycerol phosphate <=> Indole. Indoleglycerol phosphate <=> Indole + D-Glyceraldehyde 3-phosphate (R02340, EC 4.2.1.20). Catalysed by tryptophan synthase beta chain: HMPREF9137_0194.
  Nitrous oxide <=> Nitrogen. Nitrogen + 2 Ferricytochrome c + H2O <=> Nitrous oxide + 2 Ferrocytochrome c + 2 H+ (R02804, EC 1.7.2.4). Catalysed by nitrous-oxide reductase: HMPREF9137_0507.
  2,3,4,5-Tetrahydrodipicolinate <=> LL-2,6-Diaminoheptanedioate. LL-2,6-Diaminoheptanedioate + 2-Oxoglutarate <=> 2,3,4,5-Tetrahydrodipicolinate + L-Glutamate + H2O (R07613, EC 2.6.1.83). Catalysed by LL-diaminopimelate aminotransferase: HMPREF9137_1470.
  Acetate <=> Acetyl-CoA. ATP + Acetate + CoA <=> AMP + Diphosphate + Acetyl-CoA (R00235, EC 6.2.1.1). Catalysed by acetyl-CoA synthetase: HMPREF9137_0471.
  2-Oxo-3-hydroxy-4-phosphobutanoate <=> O-Phospho-4-hydroxy-L-threonine. O-Phospho-4-hydroxy-L-threonine + 2-Oxoglutarate <=> 2-Oxo-3-hydroxy-4-phosphobutanoate + L-Glutamate (R05085, EC 2.6.1.52). Catalysed by phosphoserine aminotransferase: HMPREF9137_2470.
  O-Phospho-4-hydroxy-L-threonine <=> 2-Amino-3-oxo-4-phosphonooxybutyrate. O-Phospho-4-hydroxy-L-threonine + NAD+ <=> 2-Amino-3-oxo-4-phosphonooxybutyrate + NADH + H+ (R05681, EC 1.1.1.262). Catalysed by 4-hydroxythreonine-4-phosphate dehydrogenase: pdxA (HMPREF9137_1510).
  2-Amino-3-oxo-4-phosphonooxybutyrate <=> 3-Amino-2-oxopropyl phosphate. 2-Amino-3-oxo-4-phosphonooxybutyrate <=> 3-Amino-2-oxopropyl phosphate + CO2 (R07406, EC 1.1.1.262). Catalysed by 4-hydroxythreonine-4-phosphate dehydrogenase: pdxA.
  Thiamin monophosphate <=> Thiamine. Thiamin monophosphate + H2O <=> Thiamine + Orthophosphate (R02135, EC 3.1.3.100). Catalysed by ribosome biogenesis GTPase / thiamine phosphate phosphatase: rsgA (HMPREF9137_1696).
  Thiamine <=> Thiamin diphosphate. ATP + Thiamine <=> AMP + Thiamin diphosphate (R00619, EC 2.7.6.2). Catalysed by thiamine pyrophosphokinase: HMPREF9137_2295.
  Pimeloyl-[acyl-carrier protein] <=> 8-Amino-7-oxononanoate. Pimeloyl-[acyl-carrier protein] + L-Alanine <=> 8-Amino-7-oxononanoate + Acyl-carrier protein + CO2 (R10124, EC 2.3.1.47). Catalysed by 8-amino-7-oxononanoate synthase: HMPREF9137_1409.
  Pimeloyl-CoA <=> 8-Amino-7-oxononanoate. Pimeloyl-CoA + L-Alanine <=> 8-Amino-7-oxononanoate + CoA + CO2 (R03210, EC 2.3.1.47). Catalysed by 8-amino-7-oxononanoate synthase: HMPREF9137_1409.
  (Gal)1 (GlcNAc)2 (S)1 <=> (Gal)1 (GlcNAc)1 (S)1. G13074 + H2O <=> G01391 + N-Acetyl-D-glucosamine (R07809, EC 3.2.1.52). Catalysed by hexosaminidase: HMPREF9137_0207, HMPREF9137_2292.
  (Gal)1 (GlcNAc)2 (S)2 <=> (Gal)1 (GlcNAc)1 (S)1. G13073 + H2O <=> G01391 + N-Acetyl-D-glucosamine 6-sulfate (R07810, EC 3.2.1.52). Catalysed by hexosaminidase: HMPREF9137_0207, HMPREF9137_2292.
  Ammonia <=> L-Glutamine. ATP + L-Glutamate + Ammonia <=> ADP + Orthophosphate + L-Glutamine (R00253, EC 6.3.1.2). Catalysed by glutamine synthetase: glnA (HMPREF9137_0797), HMPREF9137_1467.
  Chorismate <=> Anthranilate. Chorismate + Ammonia <=> Anthranilate + Pyruvate + H2O (R00985, EC 4.1.3.27). Catalysed by anthranilate synthase component II: HMPREF9137_1188.
  Chorismate <=> Anthranilate. Chorismate + L-Glutamine <=> Anthranilate + Pyruvate + L-Glutamate (R00986, EC 4.1.3.27). Catalysed by anthranilate synthase component II: HMPREF9137_1188.
  N-(5-Phospho-D-ribosyl)anthranilate <=> 1-(2-Carboxyphenylamino)-1-deoxy-D-ribulose 5-phosphate (R03509, EC 5.3.1.24). Catalysed by phosphoribosylanthranilate isomerase: HMPREF9137_1187.
  Indoleglycerol phosphate <=> L-Tryptophan. L-Serine + Indoleglycerol phosphate <=> L-Tryptophan + D-Glyceraldehyde 3-phosphate + H2O (R02722, EC 4.2.1.20). Catalysed by tryptophan synthase beta chain: HMPREF9137_0194.
  (2R)-3-Sulfolactate <=> 3-Sulfopyruvate. (2R)-3-Sulfolactate + NAD+ <=> 3-Sulfopyruvate + NADH + H+ (R07136, EC 1.1.1.37). Catalysed by malate dehydrogenase: HMPREF9137_0880.
  L-Tyrosine <=> 3-(4-Hydroxyphenyl)pyruvate. L-Tyrosine + 2-Oxoglutarate <=> 3-(4-Hydroxyphenyl)pyruvate + L-Glutamate (R00734, EC 2.6.1.1, 2.6.1.9). Catalysed by aspartate aminotransferase: HMPREF9137_1979, HMPREF9137_2312; histidinol-phosphate aminotransferase: HMPREF9137_2315.
  (GalNAc)2 (GlcA)1 (S)1 <=> DWA-2. G13043 + H2O <=> DWA-2 + N-Acetylgalactosamine (R07824, EC 3.2.1.35). Catalysed by hyaluronoglucosaminidase: HMPREF9137_0590.
  L-Serine <=> Pyruvate. L-Serine <=> Pyruvate + Ammonia (R00220, EC 4.3.1.17). Catalysed by L-serine dehydratase: HMPREF9137_1128.
  Decaprenol phosphate + UDP-N-acetyl-D-glucosamine <=> GlcNAc-pyrophosphoryldecaprenol. UDP-N-acetyl-D-glucosamine + Decaprenol phosphate <=> UMP + GlcNAc-pyrophosphoryldecaprenol (R12075, EC 2.7.8.35). Catalysed by UDP-GlcNAc:undecaprenyl-phosphate/decaprenyl-phosphate GlcNAc-1-phosphate transferase: HMPREF9137_0033.
  L-Arginine <=> Agmatine. L-Arginine <=> Agmatine + CO2 (R00566, EC 4.1.1.19). Catalysed by arginine decarboxylase: speA (HMPREF9137_0612).
  3'-Phosphoadenylyl sulfate <=> Sulfite. Thioredoxin + 3'-Phosphoadenylyl sulfate <=> Thioredoxin disulfide + Sulfite + Adenosine 3',5'-bisphosphate (R02021, EC 1.8.4.8). Catalysed by phosphoadenosine phosphosulfate reductase: HMPREF9137_0365.
